AGORA2 Lactobacillus jensenii SJ 7A US: Nucleotide salvage pathway
Organism: Lactobacillus jensenii SJ 7A US
4 reactions and 6 genes.
Reactions are grouped by the subsystem they have in other AGORA2 strains.

1. Adenine Phosphoribosyltransferase, EC 2.4.2.7, 2.4.2.8
   Adenine + 5-Phospho-alpha-D-ribose 1-diphosphate => AMP + Diphosphate  (cytoplasm)
   Genes: BUE77_RS03980 [WP_006584865.1] or HMPREF0527_RS00255
   Rhea 16612; KEGG R00190; MetaNetX MNXR95482

2. Guanine Phosphoribosyltransferase, EC 2.4.2.22, 2.4.2.7, 2.4.2.8
   Guanine + 5-Phospho-alpha-D-ribose 1-diphosphate => GMP + Diphosphate  (cytoplasm)
   Genes: HMPREF0527_RS01620
   Rhea 25427; KEGG R01229; MetaNetX MNXR100409

3. Hypoxanthine Phosphoribosyltransferase (Hypoxanthine), EC 2.4.2.8
   Hypoxanthine + 5-Phospho-alpha-D-ribose 1-diphosphate => IMP + Diphosphate  (cytoplasm)
   Genes: HMPREF0527_RS01620
   Rhea 17976; KEGG R01132; MetaNetX MNXR100752

4. uracil phosphoribosyltransferase, EC 2.4.2.9
   5-Phospho-alpha-D-ribose 1-diphosphate + uracil => Diphosphate + UMP  (cytoplasm)
   Genes: (HMPREF0527_RS03820 or BUE77_RS03420 [WP_006587931.1] or upp [WP_006584493.1]) and unknown gene
   KEGG R00966; MetaNetX MNXR105142

Genes: BUE77_RS03980, HMPREF0527_RS00255, HMPREF0527_RS01620, HMPREF0527_RS03820, BUE77_RS03420, upp